Cardiolipin Biosynthesis CL(i-13:0/i-15:0/a-25:0/i-22:0) (SMP0057969, PW058894)

Organism: Homo sapiens
Category: Disease

Summary
Cardiolipin (CL) is an important component of the inner mitochondrial membrane where it constitutes about 20% of the total lipid composition. It is essential for the optimal function of numerous enzymes that are involved in mitochondrial energy metabolism. (Wikipedia) Cardiolipin biosynthesis occurs mainly in the mitochondria, but there also exists an alternative synthesis route for CDP-diacylglycerol that takes place in the endoplasmic reticulum. This second route may supplement this pathway. All membrane-localized enzymes are coloured dark green in the image. First, dihydroxyacetone phosphate (or glycerone phosphate) from glycolysis is used by the cytosolic enzyme glycerol-3-phosphate dehydrogenase [NAD(+)] to synthesize sn-glycerol 3-phosphate. Second, the mitochondrial outer membrane enzyme glycerol-3-phosphate acyltransferase esterifies an acyl-group to the sn-1 position of sn-glycerol 3-phosphate to form 1-acyl-sn-glycerol 3-phosphate (lysophosphatidic acid or LPA). Third, the enzyme 1-acyl-sn-glycerol-3-phosphate acyltransferase converts LPA into phosphatidic acid (PA or 1,2-diacyl-sn-glycerol 3-phosphate) by esterifying an acyl-group to the sn-2 position of the glycerol backbone. PA is then transferred to the inner mitochondrial membrane to continue cardiolipin synthesis. Fourth, magnesium-dependent phosphatidate cytidylyltransferase catalyzes the conversion of PA into CDP-diacylglycerol. Fifth, CDP-diacylglycerol--glycerol-3-phosphate 3-phosphatidyltransferase synthesizes phosphatidylglycerophosphate (PGP). Sixth, phosphatidylglycerophosphatase and protein-tyrosine phosphatase dephosphorylates PGP to form phosphatidylglycerol (PG). Last, cardiolipin synthase catalyzes the synthesis of cardiolipin by transferring a phosphatidyl group from a second CDP-diacylglycerol to PG. It requires a divalent metal cation cofactor. Newly synthesized cardiolipins undergo remodeling, a process carried out by the enzyme tafazzin. A mutated tafazzin gene disrupts this post-synthetic remodeling and causes Barth syndrome (BTHS), an X-linked human disease (PMID: 16973164). BTHS patients seem to lack acyl specificity and consequently, many potential cardiolipin species can exist (PMID: 16226238).

Reactions
1. NADH + Dihydroxyacetone phosphate + Hydrogen Ion => NAD + Glycerol 3-phosphate; catalysed by Glycerol-3-phosphate dehydrogenase [NAD(+)], cytoplasmic (GPD1)
2. Isotridecanoyl-CoA + Glycerol 3-phosphate => Coenzyme A + LPA(i-13:0/0:0); catalysed by Glycerol-3-phosphate acyltransferase 1, mitochondrial (GPAM)
3. LPA(i-13:0/0:0) + Isopentadecanoyl-CoA => Coenzyme A + PA(i-13:0/i-15:0); catalysed by 1-acyl-sn-glycerol-3-phosphate acyltransferase epsilon (AGPAT5)
4. PA(i-13:0/i-15:0) + Cytidine triphosphate => CDP-DG(i-13:0/i-15:0) + Pyrophosphate; catalysed by Phosphatidate cytidylyltransferase 2 (CDS2); EC 2.7.7.41
5. CDP-DG(i-13:0/i-15:0) + Glycerol 3-phosphate => Cytidine monophosphate + PGP(i-13:0/i-15:0); catalysed by CDP-diacylglycerol--glycerol-3-phosphate 3-phosphatidyltransferase, mitochondrial (PGS1); EC 2.7.8.5
6. Water + PGP(i-13:0/i-15:0) => PG(i-13:0/i-15:0) + Phosphate; catalysed by Phosphatidylglycerophosphatase and protein-tyrosine phosphatase 1 (PTPMT1)
7. PG(i-13:0/i-15:0) + CDP-DG(a-25:0/i-22:0) => Cytidine monophosphate + CL(i-13:0/i-15:0/a-25:0/i-22:0); catalysed by Cardiolipin synthase (CRLS1)

Linked pathways
Glycolysis via Dihydroxyacetone phosphate

Proteins
Phosphatidate cytidylyltransferase 2 (CDS2, O95674); Cardiolipin synthase (CRLS1, Q9UJA2); CDP-diacylglycerol--glycerol-3-phosphate 3-phosphatidyltransferase, mitochondrial (PGS1, Q32NB8); Glycerol-3-phosphate acyltransferase 1, mitochondrial (GPAM, Q9HCL2); Glycerol-3-phosphate dehydrogenase [NAD(+)], cytoplasmic (GPD1, P21695); Phosphatidylglycerophosphatase and protein-tyrosine phosphatase 1 (PTPMT1, Q8WUK0); 1-acyl-sn-glycerol-3-phosphate acyltransferase epsilon (AGPAT5, Q9NUQ2)

Metabolites
CDP-DG(a-25:0/i-22:0); CDP-DG(i-13:0/i-15:0); CL(i-13:0/i-15:0/a-25:0/i-22:0); Coenzyme A; Cytidine monophosphate; Cytidine triphosphate; Dihydroxyacetone phosphate; Glycerol 3-phosphate; Hydrogen Ion; Isopentadecanoyl-CoA; Isotridecanoyl-CoA; LPA(i-13:0/0:0); NAD; NADH; PA(i-13:0/i-15:0); PG(i-13:0/i-15:0); PGP(i-13:0/i-15:0); Phosphate; Pyrophosphate; Water

References
PMID 16678169, PMID 21173190, PMID 22409430, PMID 18238778, PMID 16460752, PMID 24549054, PMID 7772607, PMID 14702039, PMID 17974005